Valine, leucine and isoleucine biosynthesis in Desulfurispirillum indicum S5
Subsystem of KBase model GCF_000177635.2, a genome-scale metabolic model of Desulfurispirillum indicum S5. It holds 8 reactions and 7 genes.
The model file names no subsystems; reactions are grouped by the subsystem or pathway that their identifiers have in BiGG, VMH, KEGG or MetaCyc, so a group may be only a fragment of its pathway.

1. acetyl-CoA:3-methyl-2-oxobutanoate C-acetyltransferase (thioester-hydrolysing, carboxymethyl-forming) (rxn00902_c0), EC 2.3.3.13, 4.1.3.12
   H2O + Acetyl-CoA + 3-Methyl-2-oxobutanoate → CoA + H+ + 2-Isopropylmalate  (cytosol)
   Genes: SELIN_RS00095 and SELIN_RS01500

2. 2-Isopropylmalate hydro-lyase (rxn02789_c0), EC 4.2.1.33
   2-Isopropylmalate ⇌ H2O + 2-Isopropylmaleate  (cytosol)
   Genes: SELIN_RS01980 or SELIN_RS01975 or (SELIN_RS01980 and SELIN_RS01975)

3. 3-Isopropylmalate hydro-lyase (rxn02811_c0), EC 4.2.1.33
   3-Isopropylmalate ⇌ H2O + 2-Isopropylmaleate  (cytosol)
   Genes: SELIN_RS01980 or SELIN_RS01975 or (SELIN_RS01980 and SELIN_RS01975)

4. (S)-2-Aceto-2-hydroxybutanoate:NADP+ oxidoreductase (isomerizing) (rxn03436_c0), EC 1.1.1.86, 5.4.99.3
   2-Aceto-2-hydroxybutanoate ⇌ (R)-3-Hydroxy-3-methyl-2-oxopentanoate  (cytosol)
   Genes: SELIN_RS03545

5. (R)-2,3-Dihydroxy-3-methylpentanoate:NADP+ oxidoreductase (isomerizing) (rxn03435_c0), EC 1.1.1.86
   NADP + 2,3-Dihydroxy-3-methylvalerate ⇌ NADPH + H+ + (R)-3-Hydroxy-3-methyl-2-oxopentanoate  (cytosol)
   Genes: SELIN_RS03545

6. 3-Isopropylmalate:NAD+ oxidoreductase (rxn03062_c0), EC 1.1.1.85
   NAD + 3-Isopropylmalate ⇌ NADH + H+ + 2-isopropyl-3-oxosuccinate  (cytosol)
   Genes: SELIN_RS10820

7. (R)-2,3-Dihydroxy-3-methylpentanoate hydro-lyase (rxn03437_c0), EC 4.2.1.9
   2,3-Dihydroxy-3-methylvalerate → H2O + 3MOP  (cytosol)
   Genes: SELIN_RS00515

8. (R)-2,3-Dihydroxy-3-methylbutanoate:NADP+ oxidoreductase (isomerizing) (rxn03068_c0), EC 1.1.1.86
   NADP + 2,3-Dihydroxy-isovalerate ⇌ NADPH + H+ + 2-Oxo-3-hydroxyisovalerate  (cytosol)
   Genes: SELIN_RS03545